A KEGG organism pathway
Organism: Pantoea sp. X85 (Prokaryotes > Bacteria > Enterobacteria > Pantoea)
The steps and any description are KEGG's general ones. This genome's genes are matched to them by orthology.
Only part of this genome's gene assignments is listed here.

Interactions and regulation (reference wiring, genes placed by orthology):
Key: -> activation, -| inhibition, => induced expression, =| repressed expression, --- binding, -+- dissociation, ..> indirect effect, -/- lost interaction, ... state change.
UDPMurNAc(oyl-L-Ala-D-gamma-Glu-L-Lys-D-Ala-D-Ala) -| ampR
ompC -> beta-Lactam antibiotics
beta-Lactam antibiotics -| mrcA; mrdA; the complex of P6287_15530 [acrB] + P6287_09260 [acrA] + tolC/P6287_09270 [oprM]
beta-Lactam antibiotics -> ampG; oppB group (oppB, oppC, oppF, P6287_10405 [oppD]) (indirect effect)
oppB group -> nagZ (indirect effect)
ampG -> nagZ (indirect effect)
nagZ -| ampR (indirect effect)

Genes:
nagZ (P6287_07695): beta-N-acetylhexosaminidase [K01207; EC 3.2.1.52]
P6287_09260: efflux RND transporter periplasmic adaptor subunit [K03585]
mrcA (P6287_17905): penicillin-binding protein 1A [K05366; EC 2.4.99.28, 3.4.16.4]
mrdA (P6287_05600): penicillin-binding protein 2 [K05515; EC 3.4.16.4]
mrdA (P6287_16245): penicillin-binding protein 2 [K05515; EC 3.4.16.4]
ampG (P6287_04920): MFS transporter, PAT family, beta-lactamase induction signal transducer AmpG [K08218]
ompC (P6287_12920): outer membrane pore protein C [K09475]
oppF (P6287_10400): oligopeptide transport system ATP-binding protein [K10823]
tolC (P6287_16570): outer membrane protein [K12340]
oppB (P6287_10415): oligopeptide transport system permease protein [K15581]
oppC (P6287_10410): oligopeptide transport system permease protein [K15582]
P6287_10405: ABC transporter ATP-binding protein [K15583]
ampR (P6287_21705): LysR family transcriptional regulator, regulator of gene expression of beta-lactamase [K17850]
P6287_15530: efflux RND transporter permease subunit [K18138]
P6287_09270: efflux transporter outer membrane subunit [K18139]

Name of this pathway: beta-Lactam resistance - Pantoea sp. X85
KEGG pathway pane01501
Class: Human Diseases > Drug resistance: antimicrobial

The beta-lactam antibiotics are the most widely used group of antibiotics, which exert their effect by interfering with the structural crosslinking of peptidoglycans in bacterial cell walls. Over the past decades, a rapid increase in the number of beta-lactam-resistant clinical isolates is observed. Bacterial resistance to beta-lactam antibiotics can be achieved by any of the following strategies: producing inactivating enzymes called beta-lactamases, altering the beta-lactam targets of penicillin-binding proteins (PBPs), reducing transport of beta-lactams into the periplasmic space via changes in porins, and using the mechanisms for exclusion of beta-lactams by way of efflux pumps. Resistance may result from intrinsic properties of organisms, through gene mutations, and through plasmid- and transposon-specified genes.
